Path2Models BMID000000141753: Alanine, aspartate and glutamate metabolism
Organism: Rickettsia rickettsii str. Hlp#2
10 reactions and 4 genes.
The model assigns no subsystems; reactions are grouped by the KEGG pathway of their KEGG reaction, so a group may be only a fragment of its pathway. Arrows are two-way because the pipeline did not curate directions.

1. Succinate-semialdehyde:NADP+ oxidoreductase (MNXR4910_i), EC 1.2.1.16, 1.2.1.79
   2 H(+) + succinate(2-) + NADPH ⇌ 4-oxobutanoate + H2O + NADP(+)  (intracellular)
   Genes: RPK_03000

2. L-Glutamate:NADP+ oxidoreductase (transaminating) (MNXR31609_i), EC 1.4.1.13
   H(+) + 2-oxoglutarate + L-glutamine zwitterion + NADPH ⇌ NADP(+) + 2 L-glutamate  (intracellular)
   Genes: RPK_00660 or RPK_06430

3. L-Aspartate:2-oxoglutarate aminotransferase (MNXR32641_i), EC 2.6.1.1
   oxaloacetate + L-glutamate ⇌ 2-oxoglutarate + L-aspartate(1-)  (intracellular)
   Genes: RPK_00660

4. L-glutamate:NAD+ oxidoreductase (deaminating) (MNXR32818_i), EC 1.4.1.2, 1.4.1.3, 1.4.1.4
   H2O + NAD(+) + L-glutamate ⇌ H(+) + NADH(2-) + NH4(+) + 2-oxoglutarate  (intracellular)
   Genes: RPK_06430 or RPK_00660

5. L-glutamate:NAD+ oxidoreductase (transaminating) (MNXR31608_i), EC 1.4.1.14
   H(+) + NADH(2-) + 2-oxoglutarate + L-glutamine zwitterion ⇌ NAD(+) + 2 L-glutamate  (intracellular)
   Genes: RPK_00660 or RPK_06430

6. L-Glutamate:ammonia ligase (ADP-forming) (MNXR32767_i), EC 6.3.1.2
   H(+) + L-glutamine zwitterion + ADP + phosphate ⇌ NH4(+) + ATP + L-glutamate  (intracellular)
   Genes: RPK_02725

7. L-Glutamine amidohydrolase (MNXR32746_i), EC 1.4.1.13, 1.4.7.1, 3.5.1.2, 3.5.1.38, 4.3.3.6, 6.3.5.4, 6.3.5.5
   H2O + L-glutamine zwitterion ⇌ NH4(+) + L-glutamate  (intracellular)
   Genes: RPK_02725

8. L-Glutamate:NADP+ oxidoreductase (deaminating) (MNXR33333_i), EC 1.4.1.13, 1.4.1.2, 1.4.1.3, 1.4.1.4
   H2O + NADP(+) + L-glutamate ⇌ H(+) + NH4(+) + 2-oxoglutarate + NADPH  (intracellular)
   Genes: RPK_00660 or RPK_06430

9. L-Alanine:2-oxoglutarate aminotransferase (MNXR32635_i), EC 2.6.1.2
   pyruvate + L-glutamate ⇌ 2-oxoglutarate + L-alanine zwitterion  (intracellular)
   Genes: RPK_00660

10. Succinate-semialdehyde:NAD+ oxidoreductase (MNXR4909_i), EC 1.2.1.16, 1.2.1.24
   2 H(+) + NADH(2-) + succinate(2-) ⇌ 4-oxobutanoate + H2O + NAD(+)  (intracellular)
   Genes: RPK_03000

Genes: RPK_00660, RPK_03000, RPK_06430, RPK_02725